Glutamate metabolism in an organism or community that the file does not name
Subsystem of SRR9220115.asm1 (Gibbons-Lab/2021_microbiome_course_data), a genome-scale metabolic model of an organism or community that the file does not name. It holds 9 reactions and 21 genes.
The model file names no subsystems; reactions are grouped by the subsystem or pathway that their identifiers have in BiGG, VMH, KEGG or MetaCyc, so a group may be only a fragment of its pathway.

- L-Glutamine + H2O => L-Glutamate + Ammonium in the periplasm. Glutaminase (EC 1.4.1.13, 1.4.7.1, 3.5.1.2, 3.5.1.38, 4.3.3.6, 6.3.4.2, 6.3.5.2, 6.3.5.4, 6.3.5.5), encoded by k141_156_13 or k141_63_76. Rhea 15889, 15890; KEGG R00256; MetaNetX MNXR100030.
- N-Acetyl-D-glucosamine 1-phosphate + H+ + UTP <=> Diphosphate + UDP-N-acetyl-D-galactosamine in the cytosol. UDP N acetylglucosamine diphosphorylase (EC 2.7.7.23), encoded by k141_24_17. MetaNetX MNXR105047.
- ATP + L-Glutamate + Ammonium => ADP + L-Glutamine + H+ + Phosphate in the cytosol. Glutamine synthetase (EC 6.3.1.2), encoded by k141_224_29 or k141_283_48. Rhea 16169, 16170; KEGG R00253; MetaNetX MNXR100024.
- L-Glutamine + H2O => L-Glutamate + Ammonium in the cytosol. Glutaminase (EC 1.4.1.13, 1.4.7.1, 3.5.1.2, 3.5.1.38, 4.3.3.6, 6.3.4.2, 6.3.5.2, 6.3.5.4, 6.3.5.5), encoded by k141_156_13 or k141_262_32 or k141_300_78 or k141_300_79 or k141_63_121 or k141_70_15 or k141_96_51 or k141_96_9. Rhea 15889, 15890; KEGG R00256; MetaNetX MNXR100030.
- L-Glutamate + H+ => 4-Aminobutanoate + CO2 in the cytosol. Glutamate Decarboxylase (EC 4.1.1.15), encoded by k141_115_5 or k141_156_32 or k141_164_1. Rhea 17785, 17786; KEGG R00261; MetaNetX MNXR95942.
- L-Glutamate + H2O + NAD+ <=> 2-Oxoglutarate + H+ + NADH + Ammonium in the cytosol. Glutamate dehydrogenase  NAD (EC 1.4.1.2, 1.4.1.3, 1.4.1.4), encoded by k141_63_71. Rhea 15133, 15134; KEGG R00243; MetaNetX MNXR100085.
- L-Glutamate + H2O + NADP+ <=> 2-Oxoglutarate + H+ + NADPH + Ammonium in the cytosol. Glutamate dehydrogenase (NADP) (EC 1.4.1.13, 1.4.1.3, 1.4.1.4), encoded by k141_63_71 or (k141_81_10 and k141_81_11). Rhea 11612, 11613; KEGG R00248; MetaNetX MNXR100086.
- 2-Oxoglutarate + L-Glutamine + H+ + NADH => 2 L-Glutamate + NAD+ in the cytosol. Glutamate synthase  NADH2 (EC 1.4.1.14), encoded by k141_261_60 or k141_81_11 or k141_96_9 or (k141_81_10 and k141_81_11) or (k141_150_28 and k141_34_52 and k141_81_11). Rhea 13753, 13754; KEGG R00093; MetaNetX MNXR100289.
- 2-Oxoglutarate + L-Glutamine + H+ + NADPH => 2 L-Glutamate + NADP+ in the cytosol. Glutamate synthase (NADPH) (EC 1.4.1.13), encoded by k141_261_60 or k141_81_10 or k141_81_11 or k141_96_9 or (k141_81_10 and k141_81_11). Rhea 15501, 15502; KEGG R00114; MetaNetX MNXR100291.

Genes: k141_224_29, k141_283_48, k141_115_5, k141_156_32, k141_164_1, k141_63_71, k141_81_10, k141_81_11, k141_156_13, k141_262_32, k141_300_78, k141_300_79, k141_63_121, k141_70_15, k141_96_51, k141_96_9, k141_63_76, k141_261_60, k141_150_28, k141_34_52, k141_24_17